Lactobacillus rhamnosus strain Lrh1 (Tjmoutinho/Lactobacillus): Fructose and mannose metabolism
Organism: Lacticaseibacillus rhamnosus
10 reactions and 19 genes.
The model file names no subsystems; reactions are grouped by the subsystem or pathway that their identifiers have in BiGG, VMH, KEGG or MetaCyc, so a group may be only a fragment of its pathway.

- NAD + Sorbitol 6-phosphate ⇌ NADH + H+ + D-fructose-6-phosphate in the cytosol. D-sorbitol-6-phosphate:NAD 2-oxidoreductase (EC 1.1.1.140), encoded by 47715_._149_._peg_._184 or 47715_._149_._peg_._184.
- ATP + L-Fucose ⇌ ADP + H+ + L-Fucose 1-phosphate in the cytosol. ATP:6-deoxy-L-galactose 1-phosphotransferase (EC 2.7.1.52), encoded by 47715_._149_._peg_._2004 or 47715_._149_._peg_._2440.
- ATP + D-Fructose ⇌ ADP + H+ + D-fructose-1-phosphate in the cytosol. ATP:D-fructose 1-phosphotransferase (EC 2.7.1.3), encoded by 47715_._149_._peg_._1399.
- ATP + D-fructose-1-phosphate ⇌ ADP + H+ + D-fructose-1,6-bisphosphate in the cytosol. ATP:D-fructose-1-phosphate 6-phosphotransferase (EC 2.7.1.56), encoded by ((47715_._149_._peg_._183 or 47715_._149_._peg_._22 or 47715_._149_._peg_._2641) and (47715_._149_._peg_._2004 or 47715_._149_._peg_._2440)) or 47715_._149_._peg_._2652.
- D-fructose-1-phosphate ⇌ Glycerone-phosphate + D-Glyceraldehyde in the cytosol. D-Fructose 1-phosphate D-glyceraldehyde-3-phosphate-lyase (EC 4.1.2.13), encoded by 47715_._149_._peg_._1190 or 47715_._149_._peg_._1354.
- L-Rhamnulose 1-phosphate ⇌ Glycerone-phosphate + L-Lactaldehyde in the cytosol. L-Rhamnulose-1-phosphate lactaldehyde-lyase (EC 4.1.2.19), encoded by (47715_._149_._peg_._3244 or 47715_._149_._peg_._565) or 47715_._149_._peg_._1347.
- L-Fucose ⇌ L-Fuculose in the cytosol. L-fucose aldose-ketose-isomerase (EC 5.3.1.25, 5.3.1.3), encoded by 47715_._149_._peg_._3243.
- L-Rhamnose ⇌ L-Rhamnulose in the cytosol. L-Rhamnose ketol-isomerase (EC 5.3.1.14), encoded by 47715_._149_._peg_._3245 or 47715_._149_._peg_._3245.
- ATP + L-Rhamnulose ⇌ ADP + H+ + L-Rhamnulose 1-phosphate in the cytosol. ATP:L-rhamnulose 1-phosphotransferase (EC 2.7.1.5), encoded by 47715_._149_._peg_._3242 or 47715_._149_._peg_._3247.
- D-mannose-6-phosphate ⇌ D-Mannose1-phosphate in the cytosol. D-Mannose 6-phosphate 1,6-phosphomutase (EC 5.4.2.8), encoded by 47715_._149_._peg_._2107 or 47715_._149_._peg_._743.